Pathway: Purine metabolism - Mycoplasma sp. SG1
KEGG pathway myp00230
Organism: Mycoplasma sp. SG1 (Prokaryotes > Bacteria > Mycoplasmatota > Mycoplasma)
Projected from a reference pathway through KEGG orthologs, so not all of it need apply to this organism.
Only part of this genome's gene assignments is listed here.
Class: Metabolism > Nucleotide metabolism

[Guanine ribonucleotide biosynthesis, IMP => GDP,GTP (module M00050, partly present)]
1) IMP => Xanthosine 5'-phosphate. IMP + NAD+ + H2O <=> Xanthosine 5'-phosphate + NADH + H+ (R01130, EC 1.1.1.205). Catalysed by IMP dehydrogenase: guaB (JRW51_00710).
2) Xanthosine 5'-phosphate => GMP. ATP + Xanthosine 5'-phosphate + Ammonia <=> AMP + Diphosphate + GMP (R01230, EC 6.3.5.2). Catalysed by GMP synthase (glutamine-hydrolysing): guaA (JRW51_00705). Alternatively: ATP + Xanthosine 5'-phosphate + L-Glutamine + H2O <=> AMP + Diphosphate + GMP + L-Glutamate (R01231, EC 6.3.5.2). Catalysed by GMP synthase (glutamine-hydrolysing): guaA.
3) GMP <=> GDP. Reaction R00332.
4) GDP <=> GTP. Reaction R00330.

[Further reactions]
- 1-(5'-Phosphoribosyl)-5-amino-4-imidazolecarboxamide <=> 5-Amino-4-imidazolecarboxyamide. 1-(5'-Phosphoribosyl)-5-amino-4-imidazolecarboxamide + Diphosphate <=> 5-Amino-4-imidazolecarboxyamide + 5-Phospho-alpha-D-ribose 1-diphosphate (R04378, EC 2.4.2.7). Catalysed by adenine phosphoribosyltransferase: JRW51_02080.
- AMP <=> Adenine. AMP + Diphosphate <=> Adenine + 5-Phospho-alpha-D-ribose 1-diphosphate (R00190, EC 2.4.2.7). Catalysed by adenine phosphoribosyltransferase: JRW51_02080.
- ADP => dADP. dADP + Thioredoxin disulfide + H2O <=> Thioredoxin + ADP (R02017, EC 1.17.4.1). Catalysed by ribonucleoside-diphosphate reductase alpha chain: nrdE (JRW51_01165).
- GDP => dGDP. dGDP + Thioredoxin disulfide + H2O <=> GDP + Thioredoxin (R02019, EC 1.17.4.1). Catalysed by ribonucleoside-diphosphate reductase alpha chain: nrdE.
